Taurine and hypotaurine metabolism - Corynebacterium diphtheriae VA01
KEGG pathway cdv00430
Organism: Corynebacterium diphtheriae VA01 (Prokaryotes > Bacteria > Actinomycetota > Corynebacterium)
The steps and any description are KEGG's general ones. This genome's genes are matched to them by orthology.
Only part of this genome's gene assignments is listed here.
Class: Metabolism > Metabolism of other amino acids

Phosphate acetyltransferase-acetate kinase pathway, acetyl-CoA => acetate (module M00579, complete in this genome):
(1) Acetyl-CoA <=> Acetyl phosphate. Acetyl-CoA + Orthophosphate <=> CoA + Acetyl phosphate (R00230, EC 2.3.1.8). Catalysed by phosphate acetyltransferase: pta (CDVA01_1884).
(2) Acetyl phosphate <=> Acetate. ATP + Acetate <=> ADP + Acetyl phosphate (R00315, EC 2.7.2.1). Catalysed by acetate kinase: ackA (CDVA01_1883).

Modules complete in this genome:
- Phosphate acetyltransferase-acetate kinase pathway, acetyl-CoA => acetate (M00579)
